Vitamin B2 metabolism in Klebsiella pneumoniae pneumoniae MGH78578
Subsystem of AGORA 1.03 Klebsiella pneumoniae pneumoniae MGH78578, a genome-scale metabolic model of Klebsiella pneumoniae pneumoniae MGH78578. It holds 14 reactions and 14 genes.

reaction | equation | compartment | EC | gene rule | PMID
3,4-Dihydroxy-2-butanone-4-phosphate synthase | D-ribulose 5-phosphate(2-) → 3,4-dihydroxy-2-butanone 4-phosphate + Formate + H+ | cytosol | 4.1.99.12 | 272620.3.peg.1297 | -
riboflavin synthase | 4-(1-D-Ribitylamino)-5-aminouracil + 3,4-dihydroxy-2-butanone 4-phosphate → 6,7-Dimethyl-8-(1-D-ribityl)lumazine + 2 H2O + phosphate | cytosol | 2.5.1.78, 2.5.1.9 | 272620.3.peg.371 | -
riboflavin synthase | 2 6,7-Dimethyl-8-(1-D-ribityl)lumazine → 4-(1-D-Ribitylamino)-5-aminouracil + Riboflavin | cytosol | 2.5.1.9 | 272620.3.peg.4030 | -
Riboflavin Kinase | ATP + Riboflavin → ADP + FMN + H+ | cytosol | 2.7.1.26 | 272620.3.peg.19 | -
FMN Adenylyltransferase | ATP + FMN + H+ → FAD + Diphosphate | cytosol | 2.7.7.2 | 272620.3.peg.19 | -
FMN reductase | FMN + H+ + NADH → Reduced FMN + NAD+ | cytosol | 1.5.1.-, 1.5.1.36, 1.5.1.39 | 272620.3.peg.991 | -
FMN reductase | FMN + H+ + NADPH → Reduced FMN + NADP+ | cytosol | 1.5.1.-, 1.5.1.38, 1.5.1.39 | 272620.3.peg.899 or 272620.3.peg.991 | -
Ferroxidase | 4 Fe2+ + 4 H+ + O2 → 4 Fe3+ + 2 H2O | cytosol | 1.16.3.1 | 272620.3.peg.856 | -
GTP cyclohydrolase II | GTP + 3 H2O → 2,5-Diamino-6-hydroxy-4-(5-phosphoribosylamino)-pyrimidine + Formate + 2 H+ + Diphosphate | cytosol | - | 272620.3.peg.1297 | -
diaminohydroxyphosphoribosylaminopyrimidine deaminase | 2,5-Diamino-6-hydroxy-4-(5-phosphoribosylamino)-pyrimidine + H2O + H+ → 5-Amino-6-(5-phosphoribosylamino)uracil + Ammonium | cytosol | - | 272620.3.peg.370 | -
5-amino-6-(5-phosphoribosylamino)uracil reductase | 5-Amino-6-(5-phosphoribosylamino)uracil + H+ + NADPH → 5-Amino-6-(5-phosphoribitylamino)uracil + NADP+ | cytosol | 1.1.1.193 | 272620.3.peg.370 | -
pyrimidine phosphatase | 5-Amino-6-(5-phosphoribitylamino)uracil + H2O → 4-(1-D-Ribitylamino)-5-aminouracil + phosphate | cytosol | 3.1.3.-, 3.1.3.104 | 272620.3.peg.218 | -
GTP diphosphokinase | ATP + GTP → AMP + Guanosine 3-diphosphate 5-triphosphate + H+ | cytosol | 2.7.6.5 | 272620.3.peg.3124 or 272620.3.peg.4038 | -
5-Nucleotidase (dTMP) | H2O + NMN → phosphate + N-Ribosylnicotinamide | cytosol | 3.1.3.35, 3.1.3.5, 3.1.3.89 | 272620.3.peg.4278 or 272620.3.peg.4460 or 272620.3.peg.467 | -

Genes: 272620.3.peg.370, 272620.3.peg.1297, 272620.3.peg.856, 272620.3.peg.19, 272620.3.peg.991, 272620.3.peg.899, 272620.3.peg.3124, 272620.3.peg.4038, 272620.3.peg.4278, 272620.3.peg.4460, 272620.3.peg.467, 272620.3.peg.218, 272620.3.peg.371, 272620.3.peg.4030